One subsystem of Lactobacillus reuteri strain 117w (Tjmoutinho/Lactobacillus), a genome-scale metabolic model of Limosilactobacillus reuteri: 3 reactions and 6 genes.
The model file names no subsystems; reactions are grouped by the subsystem or pathway that their identifiers have in BiGG, VMH, KEGG or MetaCyc, so a group may be only a fragment of its pathway.

reaction | equation | compartment | EC | gene rule | PMID
ATP:glycerol 3-phosphotransferase | ATP + Glycerol <=> ADP + H+ + Glycerol-3-phosphate | cytosol | 2.7.1.30 | 1598_._323_._peg_._1393 | -
Glycerol:NAD+ oxidoreductase | NAD + Glycerol <=> NADH + H+ + D-Glyceraldehyde | cytosol | 1.1.1.-, 1.1.1.1, 1.1.1.21 | 1598_._323_._peg_._1928 or 1598_._323_._peg_._21 or 1598_._323_._peg_._60 or 1598_._323_._peg_._784 | -
propane-1,3-diol:NAD+ 1-oxidoreductase | NAD + 1,3-Propanediol <=> NADH + H+ + 3-Hydroxypropanal | cytosol | 1.1.1.202 | 1598_._323_._peg_._2048 or 1598_._323_._peg_._2048 | -

Subsystem: Glycerolipid metabolism